One subsystem of AGORA2 Salmonella enterica subsp enterica serovar Typhi str ST0208, a genome-scale metabolic model of Salmonella enterica subsp enterica serovar Typhi str ST0208, version 2.01: 4 reactions and 2 genes.

reaction | equation | compartment | EC | gene rule | PMID
salicylate,NADH:oxygen oxidoreductase | 4-Hydroxymethylsalicylate + 2 H+ + NADH + O2 → 4-Hydroxymethylcatechol + CO2 + H2O + NAD+ | cytosol | 1.14.13.1 | WP_000150113.1 | -
salicylate,NADH:oxygen oxidoreductase | 2 H+ + m-Cresotic acid + NADH + O2 → 4-Methylcatechol + CO2 + H2O + NAD+ | cytosol | 1.14.13.1 | WP_000150113.1 | -
Spore photoproduct lyase (EC 4.1.99.-) | 2-Methylnaphthalene + Fumarate → Naphthyl-2-methyl-succinic acid | cytosol | 4.1.99.- | WP_001076978.1 | -
salicylate,NADH:oxygen oxidoreductase | 3-Methylsalicylate + 2 H+ + NADH + O2 → 3-Methylcatechol + CO2 + H2O + NAD+ | cytosol | 1.14.13.1 | WP_000150113.1 | -

Genes: WP_000150113.1, WP_001076978.1

Subsystem: Naphthalene degradation